Central Metabolism in an organism or community that the file does not name
Subsystem of SRR9222322.asm1 (Gibbons-Lab/2021_microbiome_course_data), a genome-scale metabolic model of an organism or community that the file does not name. It holds 5 reactions and 5 genes.
The model file names no subsystems; reactions are grouped by the subsystem or pathway that their identifiers have in BiGG, VMH, KEGG or MetaCyc, so a group may be only a fragment of its pathway.

- 3-Hydroxypropanal + H+ + Nicotinamide adenine dinucleotide - reduced <=> 1,3-Propanediol + Nicotinamide adenine dinucleotide in the cytosol. 1,3-propanediol dehydrogenase (EC 1.1.1.202), encoded by k141_36_9 or k141_44_5.
- Myo-Inositol + Nicotinamide adenine dinucleotide => 2-Inosose + H+ + Nicotinamide adenine dinucleotide - reduced in the cytosol. Inositol 2-dehydrogenase (EC 1.1.1.18), no gene assigned.
- Acetoacetate + Succinyl-CoA <=> Acetoacetyl-CoA + Succinate in the cytosol. 3-oxoacid CoA-transferase (Succinyl-CoA: acetoacetate) (EC 2.8.3.5), encoded by k141_28_57.
- 2 H+ [periplasm] + Menaquinone 8 [cytosol] + Succinate [cytosol] => Fumarate [cytosol] + 2 H+ [cytosol] + Menaquinol 8 [cytosol]. Fumarate reductase / succinate dehydrogenase (irreversible) (periplasmic, membrane potential dissipating), encoded by k141_83_35.
- ATP + Phosphate + Pyruvate => AMP + H+ + Phosphoenolpyruvate + Diphosphate in the cytosol. Pyruvate,phosphate dikinase. (EC 2.7.9.1), encoded by k141_63_3.